SRR9221975.asm1 (Gibbons-Lab/2021_microbiome_course_data): Transport, Outer Membrane
Organism: an organism or community that the file does not name
33 reactions.
The model file names no subsystems; reactions are grouped by the subsystem or pathway that their identifiers have in BiGG, VMH, KEGG or MetaCyc, so a group may be only a fragment of its pathway.

1. 1,4-alpha-D-glucan transport via diffusion (extracellular to periplasm) irreversible, EC 2.4.1.161
   1,4-alpha-D-glucan [extracellular space] => 1,4-alpha-D-glucan [periplasm]

2. 2 5 diketo D gluconate transport via diffusion  extracellular to periplasm
   2,5-diketo-D-gluconate [extracellular space] <=> 2,5-diketo-D-gluconate [periplasm]

3. P-aminobenzoyl glutamate transport via diffusion (extracellular to periplasm)
   4-aminobenzoyl-glutamate [extracellular space] <=> 4-aminobenzoyl-glutamate [periplasm]

4. Ai2 transport, outer membrane
   (2R,4S)-2-methyl-2,3,3,4-tetrahydroxytetrahydrofuran [extracellular space] <=> (2R,4S)-2-methyl-2,3,3,4-tetrahydroxytetrahydrofuran [periplasm]

5. L Alaninylhistidine transport via diffusion  extracellular to periplasm
   L alaninylhistidine [extracellular space] <=> L alaninylhistidine [periplasm]

6. L Alaninylleucine transport via diffusion  extracellular to periplasm
   L alaninylleucine [extracellular space] <=> L alaninylleucine [periplasm]

7. L Alaninylthreonine transport via diffusion  extracellular to periplasm
   L alaninylthreonine [extracellular space] <=> L alaninylthreonine [periplasm]

8. L Alaninyltryptophan transport via diffusion  extracellular to periplasm
   L alaninyltryptophan [extracellular space] <=> L alaninyltryptophan [periplasm]

9. Benzoate transport via diffusion (extracellular to periplasm)
   Benzoate [extracellular space] <=> Benzoate [periplasm]

10. L Carnosine transport via diffusion  extracellular to periplasm
   L-Carnosine [extracellular space] <=> L-Carnosine [periplasm]

11. Co transport via diffusion (extracellular to periplasm)
   Carbon monoxide [extracellular space] <=> Carbon monoxide [periplasm]
   Genes: none (spontaneous)

12. Creatine transport via diffusion  extracellular to periplasm
   Creatine cytosol [extracellular space] <=> Creatine cytosol [periplasm]

13. FAD transport, outer membrane
   FAD [periplasm] <=> FAD [extracellular space]

14. Ferric-dicitrate transport via ton system (extracellular)
   Fe(III)dicitrate [extracellular space] + H+ [periplasm] => Fe(III)dicitrate [periplasm] + H+ [cytosol]

15. Fe-enterobactin transport via ton system (extracellular)
   Fe-enterobactin [extracellular space] + H+ [periplasm] => Fe-enterobactin [periplasm] + H+ [cytosol]

16. FMN transport, outer membrane
   FMN C17H19N4O9P [periplasm] <=> FMN C17H19N4O9P [extracellular space]

17. L Glycinylglutamine transport via diffusion  extracellular to periplasm
   L glycinylglutamine [extracellular space] <=> L glycinylglutamine [periplasm]

18. L Histidinylglycine transport via diffusion  extracellular to periplasm
   L glycinylglutamate [extracellular space] <=> L glycinylglutamate [periplasm]

19. L Glycinylglycine transport via diffusion  extracellular to periplasm
   Glycylglycine [extracellular space] <=> Glycylglycine [periplasm]

20. L Glycinylmethionine transport via diffusion  extracellular to periplasm
   L Glycinylmethionine [extracellular space] <=> L Glycinylmethionine [periplasm]

21. L GlyPhe transport via diffusion  extracellular to periplasm
   Glycylphenylalanine [extracellular space] <=> Glycylphenylalanine [periplasm]

22. L Glycinylserine transport via diffusion  extracellular to periplasm
   L glycinylserine [extracellular space] <=> L glycinylserine [periplasm]

23. Bicarbonate transport via diffusion (extracellular to periplasm)
   Bicarbonate [extracellular space] <=> Bicarbonate [periplasm]

24. L Histidinylglycine transport via diffusion  extracellular to periplasm
   L histidinylglycine [extracellular space] <=> L histidinylglycine [periplasm]

25. L Histidinylhistidine transport via diffusion  extracellular to periplasm
   L histidinylhistidine [extracellular space] <=> L histidinylhistidine [periplasm]

26. Indole 3 acetate transport  exterior
   Indole 3 acetate [periplasm] <=> Indole 3 acetate [extracellular space]

27. Leucylleucine transport via diffusion  extracellular to periplasm
   Leucylleucine [extracellular space] <=> Leucylleucine [periplasm]

28. MaltoseMaltotriose transport via diffusion (extracellular to periplasm) irreversible
   Maltose [extracellular space] => Maltose [periplasm]

29. Cytosine transport in via diffusion
   5-Methylcytosine [extracellular space] <=> 5-Methylcytosine [periplasm]

30. Nitrogen exchange, diffusion (extra-organism to periplasm)
   Nitrogen [extracellular space] <=> Nitrogen [periplasm]

31. Phenylethanol transport difusion
   Phenylethyl alcohol [extracellular space] <=> Phenylethyl alcohol [periplasm]

32. Salmochelin S4 Fe III transport via ton system extracellular
   H+ [periplasm] + Salmochelin-S4-Fe-III [extracellular space] => H+ [cytosol] + Salmochelin-S4-Fe-III [periplasm]

33. Trinitrotoluene transport via diffusion  extracellular to periplasm  irreversible
   2 4 6 Trinitrotoluene [extracellular space] => 2 4 6 Trinitrotoluene [periplasm]